One subsystem of Gut microbiome atlas model msp_1088, a genome-scale metabolic model of Sutterella sp. UBA1442 (metagenomic species pangenome msp_1088): 4 reactions.
The model file names no subsystems; reactions are grouped by the subsystem or pathway that their identifiers have in BiGG, VMH, KEGG or MetaCyc, so a group may be only a fragment of its pathway.

1. Butanoyl-CoA:orthophosphate butanoyltransferase, EC 2.3.1.19
   Phosphate + H+ + Butyryl-CoA <=> CoA + Butanoylphosphate  (cytosol)

2. rxn02768, EC 4.2.1.-
   H2O + Glutaconyl-1-CoA <=> 2-Hydroxyglutaryl-CoA  (cytosol)

3. (E)-Glutaconate CoA-transferase, EC 2.8.3.12
   Acetyl-CoA + 2-Hydroxyglutarate <=> Acetate + 2-Hydroxyglutaryl-CoA  (cytosol)

4. 3-Butyn-1-al:NAD+ oxidoreductase, EC 1.2.1.3
   H2O + NAD + 3-Butyn-1-al => NADH + 2 H+ + 3-Butynoate  (cytosol)

Subsystem: Butanoate metabolism